One subsystem of Path2Models BMID000000141479, a genome-scale metabolic model of Helicobacter pylori (strain J99 / ATCC 700824): 50 reactions and 53 genes.
The model assigns no subsystems; reactions are grouped by the KEGG pathway of their KEGG reaction, so a group may be only a fragment of its pathway. Arrows are two-way because the pipeline did not curate directions.

1. ATP:UMP phosphotransferase, EC 2.7.4.14, 2.7.4.22, 2.7.4.25, 2.7.4.4
   UDP + ADP <=> ATP + UMP(2-)  (intracellular)
   Genes: jhp0714 or MetaCyc_GJB9_726_MONOMER
   KEGG R00158

2. Uridine 5'-monophosphate phosphohydrolase, EC 3.1.3.1, 3.1.3.2, 3.1.3.25, 3.1.3.31, 3.1.3.5, 3.1.4.16
   H2O + UMP(2-) <=> uridine + phosphate  (intracellular)
   Genes: jhp0865
   KEGG R00963

3. GTP:uridine 5'-phosphotransferase, EC 2.7.1.48
   H(+) + uridine + GTP <=> H(+) + GDP(2-) + UMP(2-)  (intracellular)
   KEGG R00968

4. GTP:cytidine 5'-phosphotransferase, EC 2.7.1.-, 2.7.1.48
   H(+) + cytidine + GTP <=> H(+) + GDP(2-) + CMP  (intracellular)
   KEGG R00517

5. orotidine-5'-phosphate carboxy-lyase (UMP-forming), EC 4.1.1.23
   H(+) + orotidine 5'-phosphate(3-) <=> CO(2) + UMP(2-)  (intracellular)
   Genes: jhp0005 or MetaCyc_GJB9_5_MONOMER
   KEGG R00965

6. UMP:diphosphate phospho-alpha-D-ribosyltransferase, EC 2.4.2.9
   uracil + 5-phosphoribosyl diphosphate <=> diphosphate(3-) + UMP(2-)  (intracellular)
   KEGG R00966

7. Orotidine-5'-phosphate:diphosphate phospho-alpha-D-ribosyl-transferase, EC 2.4.2.10
   orotate + 5-phosphoribosyl diphosphate <=> diphosphate(3-) + orotidine 5'-phosphate(3-)  (intracellular)
   Genes: jhp1178 or MetaCyc_GJB9_1214_MONOMER
   KEGG R01870

8. UTP:RNA uridylyltransferase, EC 2.7.7.48, 2.7.7.52, 2.7.7.6
   diphosphate(3-) + A 3'-phosphopolynucleotide <=> UTP (3-) + A 3'-phosphopolynucleotide  (intracellular)
   Genes: jhp0713 or jhp1121 or jhp1213
   KEGG R00443

9. polyribonucleotide:phosphate uridylyltransferase, EC 2.7.7.8
   UDP + A 3'-phosphopolynucleotide <=> A 3'-phosphopolynucleotide + phosphate  (intracellular)
   Genes: jhp1136
   KEGG R00438

10. CTP:RNA cytidylyltransferase (DNA-directed), EC 2.7.7.48, 2.7.7.6
   A 3'-phosphopolynucleotide + CTP(3-) <=> diphosphate(3-) + A 3'-phosphopolynucleotide  (intracellular)
   Genes: jhp0713 or jhp1121 or jhp1213
   KEGG R00442

11. polyribonucleotide:phosphate cytidylyltransferase, EC 2.7.7.8
   CDP + A 3'-phosphopolynucleotide <=> A 3'-phosphopolynucleotide + phosphate  (intracellular)
   Genes: jhp1136
   KEGG R00440

12. Deoxycytidine triphosphate:DNA deoxynucleotidyltransferase (DNA-directed), EC 2.7.7.7
   diphosphate(3-) + DNA <=> dCTP(3-) + DNA  (intracellular)
   Genes: jhp0402 or jhp0452 or jhp0655 or jhp1152 or jhp1168 or jhp1353 or jhp1363 or jhp1438
   KEGG R00377

13. ATP:dCDP phosphotransferase, EC 2.7.4.6
   H(+) + ATP + dCDP <=> dCTP(3-) + ADP  (intracellular)
   Genes: jhp0184 or MetaCyc_GJB9_191_MONOMER
   KEGG R02326

14. dCTP aminohydrolase, EC 3.5.4.13, 3.5.4.14
   H(+) + H2O + dCTP(3-) <=> NH4(+) + dUTP(3-)  (intracellular)
   Genes: jhp1009 or MetaCyc_GJB9_1034_MONOMER
   KEGG R02325

15. dUTP nucleotidohydrolase, EC 3.6.1.19, 3.6.1.23
   H2O + dUTP(3-) <=> H(+) + diphosphate(3-) + dUMP  (intracellular)
   Genes: jhp0799 or MetaCyc_GJB9_812_MONOMER
   KEGG R02100

16. 5,10-methylenetetrahydrofolate,NADPH:dUMP C-methyltransferase, EC 2.1.1.148
   H(+) + (6R)-5,10-methylenetetrahydrofolate + dUMP + NADPH <=> dTMP + NADP(+) + (6S)-5,6,7,8-tetrahydrofolate  (intracellular)
   Genes: jhp1421 or MetaCyc_GJB9_1461_MONOMER
   KEGG R06613

17. ATP:dTMP phosphotransferase, EC 2.7.4.12, 2.7.4.9
   dTDP + ADP <=> dTMP + ATP  (intracellular)
   Genes: jhp1367 or MetaCyc_GJB9_1406_MONOMER
   KEGG R02094

18. Thymidylate 5'-phosphohydrolase, EC 3.1.3.35, 3.1.3.5
   H2O + dTMP <=> thymidine + phosphate  (intracellular)
   Genes: jhp0865
   KEGG R01569

19. thymidine:phosphate deoxy-alpha-D-ribosyltransferase, EC 2.4.2.2, 2.4.2.4
   thymidine + phosphate <=> thymine + 2-deoxy-alpha-D-ribose 1-phosphate(2-)  (intracellular)
   KEGG R01570

20. deoxyuridine:orthophosphate 2-deoxy-D-ribosyltransferase, EC 2.4.2.1, 2.4.2.2, 2.4.2.23, 2.4.2.4
   2'-deoxyuridine + phosphate <=> uracil + 2-deoxy-alpha-D-ribose 1-phosphate(2-)  (intracellular)
   Genes: jhp1104
   KEGG R02484

21. Cytosine aminohydrolase, EC 3.5.4.1
   H(+) + H2O + cytosine <=> NH4(+) + uracil  (intracellular)
   KEGG R00974

22. CTP aminohydrolase, EC 3.5.4.13
   H(+) + H2O + CTP(3-) <=> UTP (3-) + NH4(+)  (intracellular)
   Genes: jhp1009
   KEGG R00568

23. UTP:ammonia ligase (ADP-forming), EC 6.3.4.2
   2 H(+) + CTP(3-) + ADP + phosphate <=> UTP (3-) + NH4(+) + ATP  (intracellular)
   Genes: jhp0323
   KEGG R00571

24. Cytidine aminohydrolase, EC 3.5.4.5
   H(+) + H2O + cytidine <=> NH4(+) + uridine  (intracellular)
   KEGG R01878

25. Uridine:phosphate alpha-D-ribosyltransferase, EC 2.4.2.2, 2.4.2.3
   uridine + phosphate <=> uracil + alpha-D-ribose 1-phosphate(2-)  (intracellular)
   KEGG R01876

26. ATP:uridine 5'-phosphotransferase, EC 2.7.1.48
   H(+) + ADP + UMP(2-) <=> uridine + ATP  (intracellular)
   KEGG R00964

27. ATP:UDP phosphotransferase, EC 2.7.4.6
   H(+) + UDP + ATP <=> UTP (3-) + ADP  (intracellular)
   Genes: jhp0184 or MetaCyc_GJB9_191_MONOMER
   KEGG R00156

28. UTP:L-glutamine amido-ligase (ADP-forming), EC 6.3.4.2
   2 H(+) + CTP(3-) + ADP + L-glutamate + phosphate <=> UTP (3-) + H2O + ATP + L-glutamine zwitterion  (intracellular)
   Genes: jhp0323 or MetaCyc_GJB9_333_MONOMER
   KEGG R00573

29. hydrogen-carbonate:L-glutamine amido-ligase (ADP-forming, carbamate-phosphorylating), EC 6.3.5.5
   H2O + 2 ATP + L-glutamine zwitterion + bicarbonate <=> 2 H(+) + carbamoyl phosphate(2-) + 2 ADP + L-glutamate + phosphate  (intracellular)
   Genes: jhp0853 or jhp1158 or MetaCyc_GJB9_868_MONOMER or MetaCyc_GJB9_1194_MONOMER
   KEGG R00575

30. carbamoyl-phosphate:L-aspartate carbamoyltransferase, EC 2.1.3.2
   H(+) + N-carbamoyl-L-aspartate(2-) + phosphate <=> carbamoyl phosphate(2-) + L-aspartate(1-)  (intracellular)
   Genes: jhp0341 or MetaCyc_GJB9_351_MONOMER
   KEGG R01397

31. ATP:thymidine 5'-phosphotransferase, EC 2.7.1.21
   H(+) + dTMP + ADP <=> ATP + thymidine  (intracellular)
   KEGG R01567

32. 5,10-Methylenetetrahydrofolate:dUMP C-methyltransferase, EC 2.1.1.45
   (6R)-5,10-methylenetetrahydrofolate + dUMP <=> dTMP + dihydrofolate(2-)  (intracellular)
   KEGG R02101

33. NADPH:oxidized-thioredoxin oxidoreductase, EC 1.6.4.5, 1.8.1.9
   H(+) + thioredoxin disulfide + NADPH <=> thioredoxin + NADP(+)  (intracellular)
   Genes: jhp0764 or jhp1091 or MetaCyc_GJB9_776_MONOMER or MetaCyc_GJB9_1119_MONOMER
   KEGG R02016

34. 2'-Deoxyuridine 5'-diphosphate:oxidized-thioredoxin 2'-oxidoreductase, EC 1.17.4.1
   thioredoxin + UDP <=> thioredoxin disulfide + H2O + dUDP  (intracellular)
   Genes: jhp0621 or jhp1016 or MetaCyc_GJB9_632_MONOMER or MetaCyc_GJB9_1042_MONOMER
   KEGG R02018

35. ATP:dUDP phosphotransferase, EC 2.7.4.6
   H(+) + ATP + dUDP <=> dUTP(3-) + ADP  (intracellular)
   Genes: jhp0184 or MetaCyc_GJB9_191_MONOMER
   KEGG R02331

36. ATP:dUMP phosphotransferase, EC 2.7.4.14, 2.7.4.22, 2.7.4.25, 2.7.4.4, 2.7.4.9, 2.7.4.-
   dUDP + ADP <=> dUMP + ATP  (intracellular)
   Genes: jhp1367
   KEGG R02098

37. 2'-Deoxycytidine diphosphate:oxidized-thioredoxin 2'-oxidoreductase, EC 1.17.4.1
   thioredoxin + CDP <=> thioredoxin disulfide + H2O + dCDP  (intracellular)
   Genes: jhp0621 or jhp1016
   KEGG R02024

38. deoxythymidine triphosphate:DNA deoxynucleotidyltransferase (DNA-directed), EC 2.7.7.7
   diphosphate(3-) + DNA <=> dTTP(3-) + DNA  (intracellular)
   Genes: jhp0402 or jhp0452 or jhp0655 or jhp1152 or jhp1168 or jhp1353 or jhp1363 or jhp1438
   KEGG R00378

39. ATP:dTDP phosphotransferase, EC 2.7.4.6
   H(+) + dTDP + ATP <=> dTTP(3-) + ADP  (intracellular)
   Genes: jhp0184
   KEGG R02093

40. (S)-dihydroorotate:fumarate oxidoreductase, EC 1.3.98.1
   orotate + succinate(2-) <=> (S)-dihydroorotate + fumarate(2-)  (intracellular)
   Genes: jhp0412 or MetaCyc_GJB9_423_MONOMER
   KEGG R01867

41. (S)-dihydroorotate amidohydrolase, EC 3.5.2.3
   H2O + (S)-dihydroorotate <=> H(+) + N-carbamoyl-L-aspartate(2-)  (intracellular)
   Genes: jhp0251 or jhp0528 or MetaCyc_GJB9_260_MONOMER or MetaCyc_GJB9_539_MONOMER
   KEGG R01993

42. (S)-dihydroorotate:quinone oxidoreductase, EC 1.3.5.2
   orotate + a quinol <=> a quinone + (S)-dihydroorotate  (intracellular)
   Genes: jhp0412
   KEGG R01868

43. (S)-dihydroorotate:NAD+ oxidoreductase, EC 1.3.1.14, 1.3.3.2, 1.3.99.11
   H(+) + NADH(2-) + orotate <=> (S)-dihydroorotate + NAD(+)  (intracellular)
   Genes: jhp0412 or MetaCyc_GJB9_423_MONOMER
   KEGG R01869

44. ATP:CDP phosphotransferase, EC 2.7.4.3, 2.7.4.6
   H(+) + CDP + ATP <=> CTP(3-) + ADP  (intracellular)
   Genes: jhp0184 or MetaCyc_GJB9_191_MONOMER
   KEGG R00570

45. Cytidine-5'-monophosphate phosphohydrolase, EC 3.1.3.1, 3.1.3.2, 3.1.3.5
   H2O + CMP <=> cytidine + phosphate  (intracellular)
   Genes: jhp0865
   KEGG R00511

46. ATP:cytidine 5'-phosphotransferase, EC 2.7.1.-, 2.7.1.48, 2.7.1.76
   H(+) + CMP + ADP <=> ATP + cytidine  (intracellular)
   KEGG R00513

47. 2'-Deoxycytidine 5'-monophosphate phosphohydrolase, EC 3.1.3.-, 3.1.3.5
   H2O + dCMP(2-) <=> 2'-deoxycytidine + phosphate  (intracellular)
   Genes: jhp0865
   KEGG R01664

48. 2',3'-Cyclic UMP 3'-nucleotidohydrolase, EC 3.1.4.16
   H2O + 2',3'-cyclic UMP <=> H(+) + 3'-UMP  (intracellular)
   Genes: jhp0096
   KEGG R03538

49. 2',3'-Cyclic CMP 3'-nucleotidohydrolase, EC 3.1.4.16
   H2O + 2',3'-cyclic CMP <=> H(+) + 3'-CMP  (intracellular)
   Genes: jhp0096
   KEGG R03929

50. ATP:CMP phosphotransferase, EC 2.7.4.14, 2.7.4.25, 2.7.4.3
   CDP + ADP <=> ATP + CMP  (intracellular)
   KEGG R00512

Subsystem: Pyrimidine metabolism